AGORA 1.03 Moraxella catarrhalis RH4: Glycolysis/gluconeogenesis
Organism: Moraxella catarrhalis RH4
21 reactions and 19 genes.

reaction | equation | compartment | EC | gene rule | PMID
alcohol dehydrogenase (ethanol) | ethanol + Nicotinamide adenine dinucleotide <-> acetaldehyde + proton + Nicotinamide adenine dinucleotide - reduced | cytosol | 1.1.1.1, 1.1.1.71 | g.3162.peg.1637 or g.3162.peg.1637 | -
Aldehyde Dehydrogenase (Acetaldehyde, NAD) | acetaldehyde + Water + Nicotinamide adenine dinucleotide -> acetate + 2 proton + Nicotinamide adenine dinucleotide - reduced | cytosol | 1.2.1.3, 1.2.1.5 | g.3162.peg.1431 | -
Enolase | D-Glycerate 2-phosphate <-> Water + Phosphoenolpyruvate | cytosol | 4.2.1.11 | 749219.3.peg.1315 | -
Fructose-Bisphosphate Aldolase | D-Fructose 1,6-bisphosphate <-> Dihydroxyacetone phosphate + Glyceraldehyde 3-phosphate | cytosol | 4.1.2.13 | 749219.3.peg.1024 | -
Triose-Phosphate Isomerase | Dihydroxyacetone phosphate <-> Glyceraldehyde 3-phosphate | cytosol | 5.3.1.1 | 749219.3.peg.1757 | -
Glyceraldehyde-3-Phosphate Dehydrogenase | Glyceraldehyde 3-phosphate + Nicotinamide adenine dinucleotide + hydrogenphosphate <-> 3-Phospho-D-glyceroyl phosphate + proton + Nicotinamide adenine dinucleotide - reduced | cytosol | 1.2.1.12, 1.2.1.59 | 749219.3.peg.663 | -
Diphosphoglyceromutase | 3-Phospho-D-glyceroyl phosphate <-> 2,3-bisphosphonato-D-glycerate(5-) + proton | cytosol | 5.4.2.4 | g.3162.peg.821 | -
D-Glyceraldehyde-3-phosphate:NADP+ oxidoreductase(phosphorylating) | Glyceraldehyde 3-phosphate + Nicotinamide adenine dinucleotide phosphate + hydrogenphosphate <-> 3-Phospho-D-glyceroyl phosphate + proton + Nicotinamide adenine dinucleotide phosphate - reduced | cytosol | - | 749219.3.peg.1215 | -
Phosphoglycerate Kinase | 3-Phospho-D-glycerate + ATP <-> 3-Phospho-D-glyceroyl phosphate + ADP | cytosol | 2.7.2.3 | 749219.3.peg.1026 | -
Fructose-Bisphosphatase | D-Fructose 1,6-bisphosphate + Water -> D-Fructose 6-phosphate + hydrogenphosphate | cytosol | 3.1.3.11 | 749219.3.peg.404 | -
beta-D-Glucose 6-phosphate ketol-isomerase | beta-D-glucose 6-phosphate <-> D-Fructose 6-phosphate | cytosol | 5.3.1.9 | g.3162.peg.796 | -
Glucose-6-Phosphate Isomerase | D-Glucose 6-phosphate <-> D-Fructose 6-phosphate | cytosol | 5.3.1.9 | 749219.3.peg.1791 | -
L-Lactate Dehydrogenase | (S)-lactate + Nicotinamide adenine dinucleotide <-> proton + Nicotinamide adenine dinucleotide - reduced + pyruvate | cytosol | 1.1.1.27 | g.3162.peg.1692 or g.3162.peg.1692 | -
pyruvate dehydrogenase (lipoamide) | proton + lipoamide + pyruvate -> S-Acetyldihydrolipoamide + carbon dioxide | cytosol | 1.2.4.1 | - | -
pyruvate dehydrogenase (dihydrolipoamide) reversible | S-Acetyldihydrolipoamide + Coenzyme A <-> Acetyl-CoA + dihydrolipoamide | cytosol | 2.3.1.12, 2.3.1.168 | g.3162.peg.1479 | -
pyruvate dehydrogenase (dihydrolipoamide dehydrogenase) | dihydrolipoamide + Nicotinamide adenine dinucleotide -> proton + lipoamide + Nicotinamide adenine dinucleotide - reduced | cytosol | - | g.3162.peg.1177 or g.3162.peg.392 | -
phosphoenolpyruvate synthase | ATP + Water + pyruvate -> AMP + 2 proton + Phosphoenolpyruvate + hydrogenphosphate | cytosol | 2.7.9.2 | g.3162.peg.797 | -
Phosphoenolpyruvate Carboxykinase (GTP) | GTP + Oxaloacetate -> carbon dioxide + GDP + Phosphoenolpyruvate | cytosol | - | 749219.3.peg.998 | -
Phosphoglycerate Mutase | D-Glycerate 2-phosphate <-> 3-Phospho-D-glycerate | cytosol | 5.4.2.1, 5.4.2.11, 5.4.2.12 | 749219.3.peg.1059 | -
Phosphoglucomutase | D-Glucose 1-phosphate <-> D-Glucose 6-phosphate | cytosol | 5.4.2.2, 5.4.2.5, 5.4.2.8 | unknown gene | -
alpha-D-Glucose 6-phosphate ketol-isomerase | D-Glucose 6-phosphate <-> beta-D-glucose 6-phosphate | cytosol | 5.1.3.15, 5.3.1.9 | g.3162.peg.796 | -

Genes: g.3162.peg.1637, g.3162.peg.1431, g.3162.peg.821, 749219.3.peg.1315, 749219.3.peg.1024, 749219.3.peg.404, g.3162.peg.796, 749219.3.peg.663, 749219.3.peg.1215, g.3162.peg.1692, g.3162.peg.1479, g.3162.peg.1177, g.3162.peg.392, 749219.3.peg.998, 749219.3.peg.1791, 749219.3.peg.1026, 749219.3.peg.1059, g.3162.peg.797, 749219.3.peg.1757